Biosynthesis of nucleotide sugars - Weissella coleopterorum
KEGG pathway wco01250
Organism: Weissella coleopterorum (Prokaryotes > Bacteria > Bacilli > Weissella)
Derived from the reference map by orthology, which does not show that the pathway is active here.
Class: Pathway map

## UDP-MurNAc biosynthesis, Fru-6P => UDP-MurNAc (module M00995, complete in this genome)
1. D-Fructose 6-phosphate => D-Glucosamine 6-phosphate. L-Glutamine + D-Fructose 6-phosphate <=> L-Glutamate + D-Glucosamine 6-phosphate (R00768, EC 2.6.1.16). Catalysed by glutamine---fructose-6-phosphate transaminase (isomerizing): glmS (G7084_05920).
2. D-Glucosamine 6-phosphate => alpha-D-Glucosamine 1-phosphate. alpha-D-Glucosamine 1-phosphate <=> D-Glucosamine 6-phosphate (R02060, EC 5.4.2.10). Catalysed by phosphoglucosamine mutase: G7084_02840.
3. alpha-D-Glucosamine 1-phosphate => N-Acetyl-alpha-D-glucosamine 1-phosphate. Acetyl-CoA + alpha-D-Glucosamine 1-phosphate <=> CoA + N-Acetyl-alpha-D-glucosamine 1-phosphate (R05332, EC 2.3.1.157). Catalysed by bifunctional UDP-N-acetylglucosamine pyrophosphorylase / glucosamine-1-phosphate N-acetyltransferase: glmU (G7084_02260).
4. N-Acetyl-alpha-D-glucosamine 1-phosphate => UDP-N-acetyl-alpha-D-glucosamine. UTP + N-Acetyl-alpha-D-glucosamine 1-phosphate <=> Diphosphate + UDP-N-acetyl-alpha-D-glucosamine (R00416, EC 2.7.7.23). Catalysed by bifunctional UDP-N-acetylglucosamine pyrophosphorylase / glucosamine-1-phosphate N-acetyltransferase: glmU.
5. UDP-N-acetyl-alpha-D-glucosamine => UDP-N-acetyl-3-(1-carboxyvinyl)-D-glucosamine. Phosphoenolpyruvate + UDP-N-acetyl-alpha-D-glucosamine <=> UDP-N-acetyl-3-(1-carboxyvinyl)-D-glucosamine + Orthophosphate (R00660, EC 2.5.1.7). Catalysed by UDP-N-acetylglucosamine 1-carboxyvinyltransferase: G7084_02335.
6. UDP-N-acetyl-3-(1-carboxyvinyl)-D-glucosamine => UDP-N-acetylmuramate. UDP-N-acetylmuramate + NAD+ <=> UDP-N-acetyl-3-(1-carboxyvinyl)-D-glucosamine + NADH + H+ (R03191, EC 1.3.1.98). Catalysed by UDP-N-acetylmuramate dehydrogenase: murB (G7084_02820). Alternatively: UDP-N-acetylmuramate + NADP+ <=> UDP-N-acetyl-3-(1-carboxyvinyl)-D-glucosamine + NADPH + H+ (R03192, EC 1.3.1.98). Catalysed by UDP-N-acetylmuramate dehydrogenase: murB.

## UDP-Glc biosynthesis, Glc => UDP-Glc (module M00549, complete in this genome)
1. alpha-D-Glucose => alpha-D-Glucose 6-phosphate. ATP + alpha-D-Glucose <=> ADP + alpha-D-Glucose 6-phosphate (R01786, EC 2.7.1.2). Catalysed by glucokinase: G7084_07335.
2. alpha-D-Glucose 6-phosphate => D-Glucose 1-phosphate. D-Glucose 1-phosphate <=> alpha-D-Glucose 6-phosphate (R00959, EC 5.4.2.2). Catalysed by phosphoglucomutase: G7084_04585.
3. D-Glucose 1-phosphate => UDP-glucose. UTP + D-Glucose 1-phosphate <=> Diphosphate + UDP-glucose (R00289, EC 2.7.7.9). Catalysed by UTP--glucose-1-phosphate uridylyltransferase: galU (G7084_06760).

## UDP-Galf biosynthesis, UDP-Glc => UDP-Galf (module M01004, complete in this genome)
1. UDP-glucose <=> UDP-alpha-D-galactose (R00291, EC 5.1.3.2). Catalysed by UDP-glucose 4-epimerase: galE (G7084_07850).
2. UDP-alpha-D-galactose <=> UDP-alpha-D-galactofuranose (R00505, EC 5.4.99.9). Catalysed by UDP-galactopyranose mutase: glf (G7084_03285), glf (G7084_05415).

## Further reactions
- D-Fructose 6-phosphate <=> D-Mannose 6-phosphate. D-Mannose 6-phosphate <=> D-Fructose 6-phosphate (R00772, EC 5.3.1.8). Catalysed by mannose-6-phosphate isomerase: manA (G7084_01600).
- alpha-D-Galactose => alpha-D-Galactose 1-phosphate. ATP + alpha-D-Galactose <=> ADP + alpha-D-Galactose 1-phosphate (R01092, EC 2.7.1.6). Catalysed by galactokinase: G7084_03720.
- UDP-N-acetyl-alpha-D-glucosamine <=> UDP-N-acetyl-D-mannosamine (R00420, EC 5.1.3.14). Catalysed by UDP-N-acetylglucosamine 2-epimerase (non-hydrolysing): wecB (G7084_05100).
- alpha-D-Glucose 6-phosphate <=> D-Fructose 6-phosphate (R13199, EC 5.3.1.9). Catalysed by glucose-6-phosphate isomerase: G7084_06870.
- UDP-L-arabinose <=> UDP-L-arabinofuranose (R09009, EC 5.4.99.9). Catalysed by UDP-galactopyranose mutase: glf.

## Modules complete in this genome
- UDP-Glc biosynthesis, Glc => UDP-Glc (M00549)
- UDP-GlcNAc biosynthesis, prokaryotes, Fru-6P => UDP-GlcNAc (M00909)
- UDP-MurNAc biosynthesis, Fru-6P => UDP-MurNAc (M00995)
- UDP-Galf biosynthesis, UDP-Glc => UDP-Galf (M01004)
